Arginine and proline metabolism in Sarcina nov ERR1203922
Subsystem of AGORA2 Sarcina nov ERR1203922, a genome-scale metabolic model of Sarcina nov ERR1203922, version 2.01. It holds 14 reactions and 15 genes.

1. 5-deoxyadenosine nuclosidase (5DOAN)
   5-Deoxyadenosine + H2O -> 5-deoxyribose + Adenine  (cytosol)

2. Adenosylmethionine Decarboxylase (ADMDC), EC 4.1.1.50
   S-Adenosyl-L-methionine + H+ -> S-Adenosylmethioninamine + CO2  (cytosol)
   Genes: ERR1203922.contigs.RAST.CDS.616

3. Arginine deiminase (ARGDA), EC 3.5.3.6
   L-arginine + H2O -> L-citrulline + Ammonium  (cytosol)
   Genes: ERR1203922.contigs.RAST.CDS.237

4. arginine decarboxylase (ARGDC), EC 4.1.1.19
   L-arginine + H+ -> agmatinium(2+) + CO2  (cytosol)
   Genes: ERR1203922.contigs.RAST.CDS.617

5. agmatinase (AGMT), EC 3.5.3.11
   agmatinium(2+) + H2O -> Putrescine + Urea  (cytosol)
   Genes: ERR1203922.contigs.RAST.CDS.619

6. Carbamate kinase (CBMKr), EC 2.7.2.2
   ATP + CO2 + Ammonium <-> ADP + Carbamoyl phosphate + 2 H+  (cytosol)
   Genes: ERR1203922.contigs.RAST.CDS.240

7. L-Erythro-4-Hydroxyglutamate:2-Oxoglutarate Aminotransferase (EHGLAT), EC 2.6.1.1
   2-Oxoglutarate + erythro-4-hydroxy-L-glutamate(1-) -> 4-hydroxy-2-oxoglutarate(2-) + L-glutamate  (cytosol)
   Genes: ERR1203922.contigs.RAST.CDS.2821 or ERR1203922.contigs.RAST.CDS.896 or ERR1203922.contigs.RAST.CDS.2539

8. 2-dehydro-3-deoxy-phosphogluconate aldolase (DDPGA), EC 4.1.2.14
   4-hydroxy-2-oxoglutarate(2-) <-> glyoxylate + Pyruvate  (cytosol)
   Genes: ERR1203922.contigs.RAST.CDS.3 and ERR1203922.contigs.RAST.CDS.3

9. glutamate 5-kinase (GLU5K), EC 2.7.2.11
   ATP + L-glutamate -> ADP + L-Glutamate 5-phosphate  (cytosol)
   Genes: ERR1203922.contigs.RAST.CDS.681

10. Glutamate-5-semialdehyde dehydrogenase, reversible (G5SDr), EC 1.2.1.41
   L-Glutamate 5-phosphate + H+ + NADPH <-> L-Glutamate 5-semialdehyde + NADP+ + phosphate  (cytosol)
   Genes: ERR1203922.contigs.RAST.CDS.682

11. methylthioadenosine nucleosidase (MTAN), EC 3.2.2.16
   5-Methylthioadenosine + H2O -> 5-Methylthio-D-ribose + Adenine  (cytosol)
   Genes: (ERR1203922.contigs.RAST.CDS.2178 or ERR1203922.contigs.RAST.CDS.429) and (ERR1203922.contigs.RAST.CDS.2178 or ERR1203922.contigs.RAST.CDS.429)

12. 5-methylthioribose kinase (MTRK), EC 2.7.1.100
   5-Methylthio-D-ribose + ATP -> 5-Methylthio-5-deoxy-D-ribose 1-phosphate + ADP + H+  (cytosol)
   Genes: ERR1203922.contigs.RAST.CDS.1471

13. L-ProlineNADP+ 5-oxidoreductase (P5CRyr), EC 1.5.1.2
   NADP+ + L-proline <-> 1-Pyrroline-5-carboxylate + 2 H+ + NADPH  (cytosol)
   Genes: ERR1203922.contigs.RAST.CDS.528

14. L-ProlineNAD+ 5-Oxidoreductase (PRO1x), EC 1.5.1.2, 1.5.99.8
   NAD+ + L-proline -> 1-Pyrroline-5-carboxylate + 2 H+ + NADH  (cytosol)
   Genes: ERR1203922.contigs.RAST.CDS.528

Genes: ERR1203922.contigs.RAST.CDS.616, ERR1203922.contigs.RAST.CDS.619, ERR1203922.contigs.RAST.CDS.237, ERR1203922.contigs.RAST.CDS.617, ERR1203922.contigs.RAST.CDS.240, ERR1203922.contigs.RAST.CDS.3, ERR1203922.contigs.RAST.CDS.2821, ERR1203922.contigs.RAST.CDS.896, ERR1203922.contigs.RAST.CDS.2539, ERR1203922.contigs.RAST.CDS.682, ERR1203922.contigs.RAST.CDS.681, ERR1203922.contigs.RAST.CDS.2178, ERR1203922.contigs.RAST.CDS.429, ERR1203922.contigs.RAST.CDS.1471, ERR1203922.contigs.RAST.CDS.528